Nitrotoluene degradation in Desulfovibrio vulgaris subsp. vulgaris (strain DP4)
Subsystem of Path2Models BMID000000140251, a genome-scale metabolic model of Desulfovibrio vulgaris subsp. vulgaris (strain DP4). It holds 2 reactions and 8 genes.
The model assigns no subsystems; reactions are grouped by the KEGG pathway of their KEGG reaction, so a group may be only a fragment of its pathway. Arrows are two-way because the pipeline did not curate directions.

reaction | equation | compartment | EC | gene rule | PMID
R08035 | 2,4,6-triaminotoluene <=> 2,4-Diamino-6-hydroxylaminotoluene | intracellular | 1.8.99.3 | Dvul_2531 or Dvul_2532 | -
R08034 | 2,4-Diamino-6-nitrotoluene <=> 2,4-Diamino-6-hydroxylaminotoluene | intracellular | 1.12.7.2, 1.12.99.6, 1.2.7.1, 1.2.7.4, 1.2.99.2, 2.1.1.245 | Dvul_0962 or Dvul_1133 or Dvul_1245 or Dvul_1246 or Dvul_1248 or Dvul_1249 | -

Genes: Dvul_2531, Dvul_2532, Dvul_0962, Dvul_1133, Dvul_1245, Dvul_1246, Dvul_1248, Dvul_1249